One subsystem of iAN840m (opencobra/cobratoolbox), a genome-scale metabolic model of an organism or community that the file does not name: 10 reactions and 5 genes.

1. 3 Ketolactose galactohydrolase, EC 3.2.1.23
   3 Ketolactose + H2O_H2O <-> 3 Keto beta D galactose + D Glucose  (cytosol)
   Genes: (bgaB) or (lacZ)

2. galactan_synthesis
   UDPgalactose_C15H22N2O17P2 -> 0.02 Galactan_C300H502O275 + H_H + UDP_C9H11N2O12P2  (cytosol)

3. Galactan_galactohydrolase, EC 3.2.1.23
   0.02 Galactan_C300H502O275 + H2O_H2O -> D Galactose  (cytosol)
   Genes: (bgaB) or (lacZ)

4. Galactosylglycerol_galactohydrolase, EC 3.2.1.22
   Galactosylglycerol_C9H18O8 + H2O_H2O <-> D Galactose + Glycerol_C3H8O3  (cytosol)
   Genes: galA

5. Epimelibiose_galactohydrolase, EC 3.2.1.22
   Epimelibiose_C12H22O11 + H2O_H2O <-> D Galactose + D Mannose  (cytosol)
   Genes: galA

6. Melibiitol_galactohydrolase, EC 3.2.1.22
   H2O_H2O + Melibiitol_C12H24O11 <-> D Galactose + D Sorbitol  (cytosol)
   Genes: galA

7. 1 alpha D Galactosyl myo inositol galactohydrolase, EC 3.2.1.22
   Galactinol_C12H22O11 + H2O_H2O <-> D Galactose + myo Inositol  (cytosol)
   Genes: galA

8. Stachyose_galactohydrolase, EC 3.2.1.22
   H2O_H2O + Stachyose_C24H42O21 -> D Galactose + Raffinose_C18H32O16  (cytosol)
   Genes: galA

9. Raffinose_galactohydrolase, EC 3.2.1.22
   H2O_H2O + Raffinose_C18H32O16 -> D Galactose + Sucrose_C12H22O11  (cytosol)
   Genes: galA

10. alpha D Glucoside glucohydrolase, EC 3.2.1.20
   H2O_H2O + Sucrose_C12H22O11 -> D Fructose + D Glucose  (cytosol)
   Genes: (YP3545) or (malZ)

Genes: bgaB, lacZ, galA, YP3545, malZ

Subsystem: Galactose metabolism